phosphate acquisition in an organism or community that the file does not name
Subsystem of DP (cumbof/muODE), a genome-scale metabolic model of an organism or community that the file does not name. It holds 5 reactions and 2 genes.

1. NADP+ 2'-phosphohydrolase, EC 3.1.3.2, 3.1.3.1
   H2O + NADP -> Phosphate + NAD  (cytosol)
   Genes: DS996351_1_185 or DS996359_1_10

2. Riboflavin-5-phosphate phosphohydrolase (acid optimum), EC 3.1.3.2, 3.1.3.1
   H2O + FMN -> Phosphate + Riboflavin  (cytosol)
   Genes: DS996351_1_185 or DS996359_1_10

3. Glycerone phosphate phosphohydrolase (alkaline optimum), EC 3.1.3.2, 3.1.3.1
   H2O + Glycerone-phosphate -> Phosphate + Glycerone  (cytosol)
   Genes: DS996351_1_185 or DS996359_1_10

4. thiamin monophosphate phosphohydrolase, EC 3.1.3.2, 3.1.3.1
   H2O + Thiamine phosphate -> Phosphate + Thiamin  (cytosol)
   Genes: DS996351_1_185 or DS996359_1_10

5. 4-Nitrophenyl phosphate phosphohydrolase, EC 3.1.3.2, 3.1.3.1
   H2O + 4-Nitrophenyl phosphate -> Phosphate + PNP  (cytosol)
   Genes: DS996351_1_185 or DS996359_1_10

Genes: DS996351_1_185, DS996359_1_10